A KEGG organism pathway
Organism: Mycobacterium lepraemurium (Prokaryotes > Bacteria > Actinomycetota > Mycobacterium) (part 2 of 7)
Projected from a reference pathway through KEGG orthologs, so not all of it need apply to this organism.

Reaction sequence 6:
3) 3-Hydroxy-3-methyl-2-oxobutanoic acid => (R)-2,3-Dihydroxy-3-methylbutanoate. (R)-2,3-Dihydroxy-3-methylbutanoate + NADP+ <=> 3-Hydroxy-3-methyl-2-oxobutanoic acid + NADPH + H+ (R04440, EC 1.1.1.86). Catalysed by ketol-acid reductoisomerase: MLM_3058.
  Alternative to steps 2-3: (S)-2-Acetolactate => (R)-2,3-Dihydroxy-3-methylbutanoate. (R)-2,3-Dihydroxy-3-methylbutanoate + NADP+ <=> (S)-2-Acetolactate + NADPH + H+ (R04439, EC 1.1.1.86). Catalysed by ketol-acid reductoisomerase: MLM_3058.
4) (R)-2,3-Dihydroxy-3-methylbutanoate <=> 3-Methyl-2-oxobutanoic acid. (R)-2,3-Dihydroxy-3-methylbutanoate <=> 3-Methyl-2-oxobutanoic acid + H2O (R04441, EC 4.2.1.9). Catalysed by dihydroxy-acid dehydratase: MLM_0393.
5) 3-Methyl-2-oxobutanoic acid <=> L-Valine. L-Valine + 2-Oxoglutarate <=> 3-Methyl-2-oxobutanoic acid + L-Glutamate (R01214, EC 2.6.1.42). Catalysed by branched-chain amino acid aminotransferase: MLM_1970.
6) New starting compound: 2-Oxobutanoate <=> (S)-2-Aceto-2-hydroxybutanoate. Pyruvate + 2-Oxobutanoate <=> (S)-2-Aceto-2-hydroxybutanoate + CO2 (R08648, EC 2.2.1.6). Catalysed by acetolactate synthase I/II/III large subunit: MLM_0447, MLM_3060; acetolactate synthase I/III small subunit: MLM_3059.
7) (S)-2-Aceto-2-hydroxybutanoate <=> (R)-3-Hydroxy-3-methyl-2-oxopentanoate (R05069, EC 1.1.1.86). Catalysed by ketol-acid reductoisomerase: MLM_3058.
8) (R)-3-Hydroxy-3-methyl-2-oxopentanoate => (R)-2,3-Dihydroxy-3-methylpentanoate. (R)-2,3-Dihydroxy-3-methylpentanoate + NADP+ <=> (R)-3-Hydroxy-3-methyl-2-oxopentanoate + NADPH + H+ (R05068, EC 1.1.1.86). Catalysed by ketol-acid reductoisomerase: MLM_3058.
9) (R)-2,3-Dihydroxy-3-methylpentanoate <=> (S)-3-Methyl-2-oxopentanoic acid. (R)-2,3-Dihydroxy-3-methylpentanoate <=> (S)-3-Methyl-2-oxopentanoic acid + H2O (R05070, EC 4.2.1.9). Catalysed by dihydroxy-acid dehydratase: MLM_0393.
10) (S)-3-Methyl-2-oxopentanoic acid <=> L-Isoleucine. L-Isoleucine + 2-Oxoglutarate <=> (S)-3-Methyl-2-oxopentanoic acid + L-Glutamate (R02199, EC 2.6.1.42). Catalysed by branched-chain amino acid aminotransferase: MLM_1970.

Reaction sequence 7:
1) 5-Phospho-alpha-D-ribose 1-diphosphate <=> 1-(5-Phospho-D-ribosyl)-ATP. 1-(5-Phospho-D-ribosyl)-ATP + Diphosphate <=> ATP + 5-Phospho-alpha-D-ribose 1-diphosphate (R01071, EC 2.4.2.17). Catalysed by ATP phosphoribosyltransferase: MLM_2202.
2) 1-(5-Phospho-D-ribosyl)-ATP <=> Phosphoribosyl-AMP. 1-(5-Phospho-D-ribosyl)-ATP + H2O <=> Phosphoribosyl-AMP + Diphosphate (R04035, EC 3.6.1.31). Catalysed by phosphoribosyl-ATP pyrophosphohydrolase: MLM_2203.
3) Phosphoribosyl-AMP <=> 5-(5-Phospho-D-ribosylaminoformimino)-1-(5-phosphoribosyl)-imidazole-4-carboxamide. Phosphoribosyl-AMP + H2O <=> 5-(5-Phospho-D-ribosylaminoformimino)-1-(5-phosphoribosyl)-imidazole-4-carboxamide (R04037, EC 3.5.4.19). Catalysed by phosphoribosyl-AMP cyclohydrolase: MLM_2546.
4) 5-(5-Phospho-D-ribosylaminoformimino)-1-(5-phosphoribosyl)-imidazole-4-carboxamide <=> N-(5'-Phospho-D-1'-ribulosylformimino)-5-amino-1-(5''-phospho-D-ribosyl)-4-imidazolecarboxamide (R04640, EC 5.3.1.16). Catalysed by phosphoribosyl isomerase A: MLM_2549.
5) N-(5'-Phospho-D-1'-ribulosylformimino)-5-amino-1-(5''-phospho-D-ribosyl)-4-imidazolecarboxamide <=> D-erythro-1-(Imidazol-4-yl)glycerol 3-phosphate. N-(5'-Phospho-D-1'-ribulosylformimino)-5-amino-1-(5''-phospho-D-ribosyl)-4-imidazolecarboxamide + L-Glutamine <=> D-erythro-1-(Imidazol-4-yl)glycerol 3-phosphate + 1-(5'-Phosphoribosyl)-5-amino-4-imidazolecarboxamide + L-Glutamate (R04558, EC 4.3.2.10). Catalysed by imidazole glycerol-phosphate synthase subunit HisF: MLM_2547; imidazole glycerol-phosphate synthase subunit HisH: MLM_2550.
6) D-erythro-1-(Imidazol-4-yl)glycerol 3-phosphate <=> 3-(Imidazol-4-yl)-2-oxopropyl phosphate. D-erythro-1-(Imidazol-4-yl)glycerol 3-phosphate <=> 3-(Imidazol-4-yl)-2-oxopropyl phosphate + H2O (R03457, EC 4.2.1.19). Catalysed by imidazoleglycerol-phosphate dehydratase: MLM_2551.
7) 3-(Imidazol-4-yl)-2-oxopropyl phosphate <=> L-Histidinol phosphate. L-Histidinol phosphate + 2-Oxoglutarate <=> 3-(Imidazol-4-yl)-2-oxopropyl phosphate + L-Glutamate (R03243, EC 2.6.1.9). Catalysed by histidinol-phosphate aminotransferase: MLM_1936, MLM_2552, MLM_4001.
8) L-Histidinol phosphate <=> L-Histidinol. L-Histidinol phosphate + H2O <=> L-Histidinol + Orthophosphate (R03013, EC 3.1.3.15). Catalysed by histidinol-phosphatase: MLM_3218.
9) L-Histidinol <=> L-Histidinal. L-Histidinol + NAD+ <=> L-Histidinal + NADH + H+ (R03012, EC 1.1.1.23). Catalysed by histidinol dehydrogenase: MLM_2553.
10) L-Histidinal <=> L-Histidine. L-Histidinal + H2O + NAD+ <=> L-Histidine + NADH + H+ (R01163, EC 1.1.1.23). Catalysed by histidinol dehydrogenase: MLM_2553.

Reaction sequence 8:
1) alpha-D-Glucose <=> alpha-D-Glucose 6-phosphate. Polyphosphate + alpha-D-Glucose <=> Polyphosphate + alpha-D-Glucose 6-phosphate (R02189, EC 2.7.1.63). Catalysed by polyphosphate glucokinase: MLM_1524.
2) alpha-D-Glucose 6-phosphate <=> D-Fructose 6-phosphate. Reaction R13199 (MLM_1019), as in step 9 of reaction sequence 5.
3) D-Fructose 6-phosphate <=> D-Fructose 1,6-bisphosphate. ATP + D-Fructose 6-phosphate <=> ADP + D-Fructose 1,6-bisphosphate (R00756, EC 2.7.1.11). Catalysed by ATP-dependent phosphofructokinase / diphosphate-dependent phosphofructokinase: MLM_3067.
4) D-Fructose 1,6-bisphosphate <=> Glycerone phosphate + D-Glyceraldehyde 3-phosphate (R01068, EC 4.1.2.13). Catalysed by fructose-bisphosphate aldolase, class I: MLM_0204.
5) Glycerone phosphate <=> D-Glyceraldehyde 3-phosphate. D-Glyceraldehyde 3-phosphate <=> Glycerone phosphate (R01015, EC 5.3.1.1). Catalysed by triosephosphate isomerase (TIM): MLM_1741.
6) D-Glyceraldehyde 3-phosphate <=> 3-Phospho-D-glyceroyl phosphate. D-Glyceraldehyde 3-phosphate + Orthophosphate + NAD+ <=> 3-Phospho-D-glyceroyl phosphate + NADH + H+ (R01061, EC 1.2.1.12). Catalysed by glyceraldehyde 3-phosphate dehydrogenase (phosphorylating): MLM_1739.
7) 3-Phospho-D-glyceroyl phosphate <=> 3-Phospho-D-glycerate. ATP + 3-Phospho-D-glycerate <=> ADP + 3-Phospho-D-glyceroyl phosphate (R01512, EC 2.7.2.3). Catalysed by phosphoglycerate kinase: MLM_1740.
8) 3-Phospho-D-glycerate <=> 2-Phospho-D-glycerate. 2-Phospho-D-glycerate <=> 3-Phospho-D-glycerate (R01518, EC 5.4.2.11). Catalysed by 2,3-bisphosphoglycerate-dependent phosphoglycerate mutase: MLM_3827.
9) 2-Phospho-D-glycerate <=> Phosphoenolpyruvate. 2-Phospho-D-glycerate <=> Phosphoenolpyruvate + H2O (R00658, EC 4.2.1.11). Catalysed by enolase 1/2/3: MLM_1111.
10) Phosphoenolpyruvate <=> Pyruvate. ATP + Pyruvate <=> ADP + Phosphoenolpyruvate (R00200, EC 2.7.1.40). Catalysed by pyruvate kinase: MLM_2537.

Reaction sequence 9:
1) L-Aspartate <=> 4-Phospho-L-aspartate. ATP + L-Aspartate <=> ADP + 4-Phospho-L-aspartate (R00480, EC 2.7.2.4). Catalysed by aspartate kinase: MLM_0605.
2) 4-Phospho-L-aspartate <=> L-Aspartate 4-semialdehyde. L-Aspartate 4-semialdehyde + Orthophosphate + NADP+ <=> 4-Phospho-L-aspartate + NADPH + H+ (R02291, EC 1.2.1.11). Catalysed by aspartate-semialdehyde dehydrogenase: MLM_0606.
3) L-Aspartate 4-semialdehyde <=> (2S,4S)-4-Hydroxy-2,3,4,5-tetrahydrodipicolinate. L-Aspartate 4-semialdehyde + Pyruvate <=> (2S,4S)-4-Hydroxy-2,3,4,5-tetrahydrodipicolinate + H2O (R10147, EC 4.3.3.7). Catalysed by 4-hydroxy-tetrahydrodipicolinate synthase: MLM_1472, MLM_1648.
4) (2S,4S)-4-Hydroxy-2,3,4,5-tetrahydrodipicolinate <=> 2,3,4,5-Tetrahydrodipicolinate. 2,3,4,5-Tetrahydrodipicolinate + NAD+ + H2O <=> (2S,4S)-4-Hydroxy-2,3,4,5-tetrahydrodipicolinate + NADH + H+ (R04198, EC 1.17.1.8). Catalysed by 4-hydroxy-tetrahydrodipicolinate reductase: MLM_1441. Alternatively: 2,3,4,5-Tetrahydrodipicolinate + NADP+ + H2O <=> (2S,4S)-4-Hydroxy-2,3,4,5-tetrahydrodipicolinate + NADPH + H+ (R04199, EC 1.17.1.8). Catalysed by 4-hydroxy-tetrahydrodipicolinate reductase: MLM_1441.
5) 2,3,4,5-Tetrahydrodipicolinate <=> N-Succinyl-2-L-amino-6-oxoheptanedioate. Succinyl-CoA + 2,3,4,5-Tetrahydrodipicolinate + H2O <=> CoA + N-Succinyl-2-L-amino-6-oxoheptanedioate (R04365, EC 2.3.1.117). Catalysed by 2,3,4,5-tetrahydropyridine-2,6-dicarboxylate N-succinyltransferase: MLM_1263.
6) N-Succinyl-2-L-amino-6-oxoheptanedioate <=> N-Succinyl-LL-2,6-diaminoheptanedioate. N-Succinyl-LL-2,6-diaminoheptanedioate + 2-Oxoglutarate <=> N-Succinyl-2-L-amino-6-oxoheptanedioate + L-Glutamate (R04475, EC 2.6.1.17). Catalysed by acetylornithine/N-succinyldiaminopimelate aminotransferase: MLM_2485.
7) N-Succinyl-LL-2,6-diaminoheptanedioate <=> LL-2,6-Diaminoheptanedioate. N-Succinyl-LL-2,6-diaminoheptanedioate + H2O <=> Succinate + LL-2,6-Diaminoheptanedioate (R02734, EC 3.5.1.18). Catalysed by succinyl-diaminopimelate desuccinylase: MLM_1267.
8) LL-2,6-Diaminoheptanedioate <=> meso-2,6-Diaminoheptanedioate (R02735, EC 5.1.1.7). Catalysed by diaminopimelate epimerase: MLM_1499.
9) meso-2,6-Diaminoheptanedioate <=> L-Lysine. meso-2,6-Diaminoheptanedioate <=> L-Lysine + CO2 (R00451, EC 4.1.1.20). Catalysed by diaminopimelate decarboxylase: MLM_1382.

Reaction sequence 10:
1) Oxaloacetate <=> Phosphoenolpyruvate. GTP + Oxaloacetate <=> GDP + Phosphoenolpyruvate + CO2 (R00431, EC 4.1.1.32). Catalysed by phosphoenolpyruvate carboxykinase (GTP): MLM_0419. Alternatively: ITP + Oxaloacetate <=> IDP + Phosphoenolpyruvate + CO2 (R00726, EC 4.1.1.32). Catalysed by phosphoenolpyruvate carboxykinase (GTP): MLM_0419.
2) Phosphoenolpyruvate <=> 2-Phospho-D-glycerate. Reaction R00658 (MLM_1111), as in step 9 of reaction sequence 8.
3) 2-Phospho-D-glycerate <=> 3-Phospho-D-glycerate. Reaction R01518 (MLM_3827), as in step 8 of reaction sequence 8.
4) 3-Phospho-D-glycerate <=> 3-Phospho-D-glyceroyl phosphate. Reaction R01512 (MLM_1740), as in step 7 of reaction sequence 8.
5) 3-Phospho-D-glyceroyl phosphate <=> D-Glyceraldehyde 3-phosphate. Reaction R01061 (MLM_1739), as in step 6 of reaction sequence 8.
6) D-Glyceraldehyde 3-phosphate <=> Glycerone phosphate. Reaction R01015 (MLM_1741), as in step 5 of reaction sequence 8.
7) Glycerone phosphate + D-Glyceraldehyde 3-phosphate <=> D-Fructose 1,6-bisphosphate. Reaction R01068 (MLM_0204), as in step 4 of reaction sequence 8.
8) D-Fructose 1,6-bisphosphate <=> D-Fructose 6-phosphate. D-Fructose 1,6-bisphosphate + H2O <=> D-Fructose 6-phosphate + Orthophosphate (R00762, EC 3.1.3.11). Catalysed by fructose-1,6-bisphosphatase II: MLM_1169A; fructose-bisphosphatase: MLM_3323.

Reaction sequence 11 (genes listed for only part of it):
1) L-Aspartate <=> 4-Phospho-L-aspartate. Reaction R00480 (MLM_0605), as in step 1 of reaction sequence 9.
2) 4-Phospho-L-aspartate <=> L-Aspartate 4-semialdehyde. Reaction R02291 (MLM_0606), as in step 2 of reaction sequence 9.
3) L-Aspartate 4-semialdehyde <=> L-Homoserine. L-Homoserine + NAD+ <=> L-Aspartate 4-semialdehyde + NADH + H+ (R01773, EC 1.1.1.3). Catalysed by homoserine dehydrogenase: MLM_1383. Alternatively: L-Homoserine + NADP+ <=> L-Aspartate 4-semialdehyde + NADPH + H+ (R01775, EC 1.1.1.3). Catalysed by homoserine dehydrogenase: MLM_1383.
4) L-Homoserine <=> O-Succinyl-L-homoserine. Succinyl-CoA + L-Homoserine <=> CoA + O-Succinyl-L-homoserine (R01777, EC 2.3.1.46). Catalysed by homoserine O-acetyltransferase/O-succinyltransferase: MLM_3476.
5) O-Succinyl-L-homoserine <=> L-Cystathionine. O-Succinyl-L-homoserine + L-Cysteine <=> L-Cystathionine + Succinate (R03260, EC 2.5.1.48). Catalysed by cystathionine gamma-synthase: MLM_1150.
6) From the product of step 3: L-Homoserine <=> O-Phospho-L-homoserine. ATP + L-Homoserine <=> ADP + O-Phospho-L-homoserine (R01771, EC 2.7.1.39). Catalysed by homoserine kinase: MLM_1385.
7) O-Phospho-L-homoserine <=> L-Cystathionine. Reaction R13363. No gene is listed for this step.
8) L-Cystathionine <=> L-Homocysteine. L-Cystathionine + H2O <=> L-Homocysteine + Ammonia + Pyruvate (R01286, EC 4.4.1.13). Catalysed by cysteine-S-conjugate beta-lyase: MLM_1872.
9) L-Homocysteine <=> L-Methionine. 5-Methyltetrahydropteroyltri-L-glutamate + L-Homocysteine <=> Tetrahydropteroyltri-L-glutamate + L-Methionine (R04405, EC 2.1.1.14). Catalysed by 5-methyltetrahydropteroyltriglutamate--homocysteine methyltransferase: MLM_1200.

Reaction sequence 12:
1) D-Glyceraldehyde 3-phosphate + Pyruvate <=> 1-Deoxy-D-xylulose 5-phosphate. Pyruvate + D-Glyceraldehyde 3-phosphate <=> 1-Deoxy-D-xylulose 5-phosphate + CO2 (R05636, EC 2.2.1.7). Catalysed by 1-deoxy-D-xylulose-5-phosphate synthase: MLM_1540.
2) 1-Deoxy-D-xylulose 5-phosphate <=> 2-C-Methyl-D-erythritol 4-phosphate. 2-C-Methyl-D-erythritol 4-phosphate + NADP+ <=> 1-Deoxy-D-xylulose 5-phosphate + NADPH + H+ (R05688, EC 1.1.1.267). Catalysed by 1-deoxy-D-xylulose-5-phosphate reductoisomerase: MLM_2955.
3) 2-C-Methyl-D-erythritol 4-phosphate <=> 4-(Cytidine 5'-diphospho)-2-C-methyl-D-erythritol. 2-C-Methyl-D-erythritol 4-phosphate + CTP <=> 4-(Cytidine 5'-diphospho)-2-C-methyl-D-erythritol + Diphosphate (R05633, EC 2.7.7.60). Catalysed by 2-C-methyl-D-erythritol 4-phosphate cytidylyltransferase: MLM_0715.
4) 4-(Cytidine 5'-diphospho)-2-C-methyl-D-erythritol <=> 2-Phospho-4-(cytidine 5'-diphospho)-2-C-methyl-D-erythritol. 4-(Cytidine 5'-diphospho)-2-C-methyl-D-erythritol + ATP <=> 2-Phospho-4-(cytidine 5'-diphospho)-2-C-methyl-D-erythritol + ADP (R05634, EC 2.7.1.148). Catalysed by 4-diphosphocytidyl-2-C-methyl-D-erythritol kinase: MLM_1097.
5) 2-Phospho-4-(cytidine 5'-diphospho)-2-C-methyl-D-erythritol <=> 2-C-Methyl-D-erythritol 2,4-cyclodiphosphate. 2-Phospho-4-(cytidine 5'-diphospho)-2-C-methyl-D-erythritol <=> 2-C-Methyl-D-erythritol 2,4-cyclodiphosphate + CMP (R05637, EC 4.6.1.12). Catalysed by 2-C-methyl-D-erythritol 2,4-cyclodiphosphate synthase: MLM_0716.
6) 2-C-Methyl-D-erythritol 2,4-cyclodiphosphate <=> 1-Hydroxy-2-methyl-2-butenyl 4-diphosphate. 2-C-Methyl-D-erythritol 2,4-cyclodiphosphate + 2 Reduced ferredoxin <=> 1-Hydroxy-2-methyl-2-butenyl 4-diphosphate + H2O + 2 Oxidized ferredoxin (R08689, EC 1.17.7.1). Catalysed by (E)-4-hydroxy-3-methylbut-2-enyl-diphosphate synthase: MLM_2953. Alternatively: 1-Hydroxy-2-methyl-2-butenyl 4-diphosphate + H2O + Oxidized flavodoxin <=> 2-C-Methyl-D-erythritol 2,4-cyclodiphosphate + Reduced flavodoxin (R10859, EC 1.17.7.3). Catalysed by (E)-4-hydroxy-3-methylbut-2-enyl-diphosphate synthase: MLM_2953.
7) 1-Hydroxy-2-methyl-2-butenyl 4-diphosphate <=> Isopentenyl diphosphate. 1-Hydroxy-2-methyl-2-butenyl 4-diphosphate + 2 Reduced ferredoxin + 2 H+ <=> Isopentenyl diphosphate + 2 Oxidized ferredoxin + H2O (R05884, EC 1.17.7.4). Catalysed by 4-hydroxy-3-methylbut-2-en-1-yl diphosphate reductase: MLM_1177.
8) Isopentenyl diphosphate <=> Dimethylallyl diphosphate (R01123, EC 5.3.3.2). Catalysed by isopentenyl-diphosphate Delta-isomerase: MLM_3115.

Reaction sequence 13:
1) L-Glutamyl-tRNA(Glu) <=> (S)-4-Amino-5-oxopentanoate. L-Glutamyl-tRNA(Glu) + NADPH + H+ <=> (S)-4-Amino-5-oxopentanoate + tRNA(Glu) + NADP+ (R04109, EC 1.2.1.70). Catalysed by glutamyl-tRNA reductase: MLM_3804.
2) (S)-4-Amino-5-oxopentanoate <=> 5-Aminolevulinate. 5-Aminolevulinate <=> (S)-4-Amino-5-oxopentanoate (R02272, EC 5.4.3.8). Catalysed by glutamate-1-semialdehyde 2,1-aminomutase: MLM_3785.
3) 5-Aminolevulinate <=> Porphobilinogen. 2 5-Aminolevulinate <=> Porphobilinogen + 2 H2O (R00036, EC 4.2.1.24). Catalysed by porphobilinogen synthase: MLM_3801.
4) Porphobilinogen <=> Hydroxymethylbilane. 4 Porphobilinogen + H2O <=> Hydroxymethylbilane + 4 Ammonia (R00084, EC 2.5.1.61). Catalysed by hydroxymethylbilane synthase: MLM_3803.
5) Hydroxymethylbilane <=> Uroporphyrinogen III. Hydroxymethylbilane <=> Uroporphyrinogen III + H2O (R03165, EC 4.2.1.75). Catalysed by uroporphyrinogen III methyltransferase / synthase: MLM_3802.
6) Uroporphyrinogen III <=> Coproporphyrinogen III. Uroporphyrinogen III <=> Coproporphyrinogen III + 4 CO2 (R03197, EC 4.1.1.37). Catalysed by uroporphyrinogen decarboxylase: MLM_1544.
7) Coproporphyrinogen III <=> Coproporphyrin III. Coproporphyrinogen III + 3 Oxygen <=> Coproporphyrin III + 3 Hydrogen peroxide (R04178, EC 1.3.3.15). Catalysed by protoporphyrinogen/coproporphyrinogen III oxidase: MLM_1545.
8) Coproporphyrin III <=> Fe-coproporphyrin III. Fe-coproporphyrin III + 2 H+ <=> Coproporphyrin III + Fe2+ (R11329, EC 4.99.1.9). Catalysed by protoporphyrin/coproporphyrin ferrochelatase: MLM_1781.
9) Fe-coproporphyrin III <=> Heme. Fe-coproporphyrin III + 2 Hydrogen peroxide <=> Heme + 2 CO2 + 4 H2O (R11522, EC 1.3.98.5). Catalysed by hydrogen peroxide-dependent heme synthase: MLM_1546.

Reaction sequence 14:
1) ADP <=> dADP. dADP + Thioredoxin disulfide + H2O <=> Thioredoxin + ADP (R02017, EC 1.17.4.1). Catalysed by ribonucleoside-diphosphate reductase alpha chain: MLM_3140; ribonucleoside-diphosphate reductase beta chain: MLM_3135.
2) dADP <=> dATP. ATP + dADP <=> ADP + dATP (R01137, EC 2.7.4.6). Catalysed by nucleoside-diphosphate kinase: MLM_2787.
3) New starting compound: GDP <=> dGDP. dGDP + Thioredoxin disulfide + H2O <=> GDP + Thioredoxin (R02019, EC 1.17.4.1). Catalysed by ribonucleoside-diphosphate reductase alpha chain: MLM_3140; ribonucleoside-diphosphate reductase beta chain: MLM_3135.
4) dGDP <=> dGTP. ATP + dGDP <=> ADP + dGTP (R01857, EC 2.7.4.6). Catalysed by nucleoside-diphosphate kinase: MLM_2787.
5) New starting compound: CDP <=> dCDP. dCDP + Thioredoxin disulfide + H2O <=> Thioredoxin + CDP (R02024, EC 1.17.4.1). Catalysed by ribonucleoside-diphosphate reductase alpha chain: MLM_3140; ribonucleoside-diphosphate reductase beta chain: MLM_3135.
6) dCDP <=> dCTP. ATP + dCDP <=> ADP + dCTP (R02326, EC 2.7.4.6). Catalysed by nucleoside-diphosphate kinase: MLM_2787.
7) New starting compound: UDP <=> dUDP. dUDP + Thioredoxin disulfide + H2O <=> Thioredoxin + UDP (R02018, EC 1.17.4.1). Catalysed by ribonucleoside-diphosphate reductase alpha chain: MLM_3140; ribonucleoside-diphosphate reductase beta chain: MLM_3135.
8) dUDP <=> dUTP. ATP + dUDP <=> ADP + dUTP (R02331, EC 2.7.4.6). Catalysed by nucleoside-diphosphate kinase: MLM_2787.

Reaction sequence 15:
1) L-Glutamyl-tRNA(Glu) <=> (S)-4-Amino-5-oxopentanoate. Reaction R04109 (MLM_3804), as in step 1 of reaction sequence 13.
2) (S)-4-Amino-5-oxopentanoate <=> 5-Aminolevulinate. Reaction R02272 (MLM_3785), as in step 2 of reaction sequence 13.
3) 5-Aminolevulinate <=> Porphobilinogen. Reaction R00036 (MLM_3801), as in step 3 of reaction sequence 13.
4) Porphobilinogen <=> Hydroxymethylbilane. Reaction R00084 (MLM_3803), as in step 4 of reaction sequence 13.
5) Hydroxymethylbilane <=> Uroporphyrinogen III. Reaction R03165 (MLM_3802), as in step 5 of reaction sequence 13.
6) Uroporphyrinogen III <=> Precorrin 2. 2 S-Adenosyl-L-methionine + Uroporphyrinogen III <=> 2 S-Adenosyl-L-homocysteine + Precorrin 2 (R03194, EC 2.1.1.107). Catalysed by uroporphyrin-III C-methyltransferase / precorrin-2 dehydrogenase / sirohydrochlorin ferrochelatase: MLM_2932; uroporphyrinogen III methyltransferase / synthase: MLM_3802.
7) Precorrin 2 <=> Sirohydrochlorin. Precorrin 2 + NAD+ <=> Sirohydrochlorin + NADH + H+ (R03947, EC 1.3.1.76). Catalysed by uroporphyrin-III C-methyltransferase / precorrin-2 dehydrogenase / sirohydrochlorin ferrochelatase: MLM_2932.
8) Sirohydrochlorin <=> Siroheme. Siroheme + 2 H+ <=> Fe2+ + Sirohydrochlorin (R02864, EC 4.99.1.4). Catalysed by uroporphyrin-III C-methyltransferase / precorrin-2 dehydrogenase / sirohydrochlorin ferrochelatase: MLM_2932.

Reaction sequence 16:
1) Oxaloacetate + Acetyl-CoA <=> Citrate. Citrate + CoA <=> Acetyl-CoA + H2O + Oxaloacetate (R00351, EC 2.3.3.1, 2.3.3.5). Catalysed by citrate synthase: MLM_0970; 2-methylcitrate synthase: MLM_0570.
2) Citrate <=> Isocitrate. Citrate <=> cis-Aconitate + H2O (R01325, EC 4.2.1.3). Catalysed by aconitate hydratase A / 2-methylisocitrate dehydratase: MLM_1772. Then: Isocitrate <=> cis-Aconitate + H2O (R01900, EC 4.2.1.3). Catalysed by aconitate hydratase A / 2-methylisocitrate dehydratase: MLM_1772. Alternatively: Citrate <=> Isocitrate (R01324, EC 4.2.1.3). Catalysed by aconitate hydratase A / 2-methylisocitrate dehydratase: MLM_1772.
3) Isocitrate <=> 2-Oxoglutarate. Isocitrate + NADP+ <=> Oxalosuccinate + NADPH + H+ (R01899, EC 1.1.1.42). Catalysed by isocitrate dehydrogenase: MLM_3471, MLM_3473. Then: Oxalosuccinate <=> 2-Oxoglutarate + CO2 (R00268, EC 1.1.1.42). Catalysed by isocitrate dehydrogenase: MLM_3471, MLM_3473. Alternatively: Isocitrate + NADP+ <=> 2-Oxoglutarate + CO2 + NADPH + H+ (R00267, EC 1.1.1.42). Catalysed by isocitrate dehydrogenase: MLM_3471, MLM_3473.

Reaction sequence 17:
1) UDP <=> dUDP. Reaction R02018 (MLM_3140, MLM_3135), as in step 7 of reaction sequence 14.
2) dUDP <=> dUTP. Reaction R02331 (MLM_2787), as in step 8 of reaction sequence 14.
3) dUTP <=> dUMP. dUTP + H2O <=> dUMP + Diphosphate (R02100, EC 3.6.1.23). Catalysed by dUTP diphosphatase: MLM_1529.
4) dUMP <=> dTMP. dUMP + 5,10-Methylenetetrahydrofolate <=> Dihydrofolate + dTMP (R02101, EC 2.1.1.45). Catalysed by thymidylate synthase: MLM_1452. Alternatively: 5,10-Methylenetetrahydrofolate + dUMP + NADPH + H+ <=> Tetrahydrofolate + dTMP + NADP+ (R06613, EC 2.1.1.148). Catalysed by thymidylate synthase (FAD): MLM_1471.
5) dTMP <=> dTDP. ATP + dTMP <=> ADP + dTDP (R02094, EC 2.7.4.9). Catalysed by dTMP kinase: MLM_3370.
6) dTDP <=> dTTP. ATP + dTDP <=> ADP + dTTP (R02093, EC 2.7.4.6). Catalysed by nucleoside-diphosphate kinase: MLM_2787.

Reaction sequence 18:
1) D-Fructose 6-phosphate <=> D-Glucosamine 6-phosphate. L-Glutamine + D-Fructose 6-phosphate <=> L-Glutamate + D-Glucosamine 6-phosphate (R00768, EC 2.6.1.16). Catalysed by glutamine---fructose-6-phosphate transaminase (isomerizing): MLM_3540.
2) D-Glucosamine 6-phosphate <=> alpha-D-Glucosamine 1-phosphate. alpha-D-Glucosamine 1-phosphate <=> D-Glucosamine 6-phosphate (R02060, EC 5.4.2.10). Catalysed by phosphoglucosamine mutase: MLM_3546.
3) alpha-D-Glucosamine 1-phosphate <=> N-Acetyl-alpha-D-glucosamine 1-phosphate. Acetyl-CoA + alpha-D-Glucosamine 1-phosphate <=> CoA + N-Acetyl-alpha-D-glucosamine 1-phosphate (R05332, EC 2.3.1.157). Catalysed by bifunctional UDP-N-acetylglucosamine pyrophosphorylase / glucosamine-1-phosphate N-acetyltransferase: MLM_1105.
4) N-Acetyl-alpha-D-glucosamine 1-phosphate <=> UDP-N-acetyl-alpha-D-glucosamine. UTP + N-Acetyl-alpha-D-glucosamine 1-phosphate <=> Diphosphate + UDP-N-acetyl-alpha-D-glucosamine (R00416, EC 2.7.7.23). Catalysed by bifunctional UDP-N-acetylglucosamine pyrophosphorylase / glucosamine-1-phosphate N-acetyltransferase: MLM_1105.
5) UDP-N-acetyl-alpha-D-glucosamine <=> UDP-N-acetyl-3-(1-carboxyvinyl)-D-glucosamine. Phosphoenolpyruvate + UDP-N-acetyl-alpha-D-glucosamine <=> UDP-N-acetyl-3-(1-carboxyvinyl)-D-glucosamine + Orthophosphate (R00660, EC 2.5.1.7). Catalysed by UDP-N-acetylglucosamine 1-carboxyvinyltransferase: MLM_1405.
6) UDP-N-acetyl-3-(1-carboxyvinyl)-D-glucosamine <=> UDP-N-acetylmuramate. UDP-N-acetylmuramate + NAD+ <=> UDP-N-acetyl-3-(1-carboxyvinyl)-D-glucosamine + NADH + H+ (R03191, EC 1.3.1.98). Catalysed by UDP-N-acetylmuramate dehydrogenase: MLM_3833. Alternatively: UDP-N-acetylmuramate + NADP+ <=> UDP-N-acetyl-3-(1-carboxyvinyl)-D-glucosamine + NADPH + H+ (R03192, EC 1.3.1.98). Catalysed by UDP-N-acetylmuramate dehydrogenase: MLM_3833.

Reaction sequence 19:
1) Acetyl-CoA + Oxaloacetate <=> Citrate. Reaction R00351 (MLM_0970, MLM_0570), as in step 1 of reaction sequence 16.
2) Citrate <=> cis-Aconitate. Reaction R01325 (MLM_1772), as in step 2 of reaction sequence 16.
3) cis-Aconitate <=> Isocitrate. Reaction R01900 (MLM_1772), as in step 2 of reaction sequence 16.
4) Isocitrate <=> Glyoxylate. Isocitrate <=> Succinate + Glyoxylate (R00479, EC 4.1.3.1). Catalysed by isocitrate/methylisocitrate lyase: MLM_3847.
5) Acetyl-CoA + Glyoxylate <=> (S)-Malate. (S)-Malate + CoA <=> Acetyl-CoA + H2O + Glyoxylate (R00472, EC 2.3.3.9). Catalysed by malate synthase: MLM_2317.
6) (S)-Malate <=> Oxaloacetate. (S)-Malate + NAD+ <=> Oxaloacetate + NADH + H+ (R00342, EC 1.1.1.37). Catalysed by malate dehydrogenase: MLM_1306.

Reaction sequence 20:
1) Ammonia <=> L-Glutamine. ATP + L-Glutamate + Ammonia <=> ADP + Orthophosphate + L-Glutamine (R00253, EC 6.3.1.2). Catalysed by glutamine synthetase: MLM_1953, MLM_1957.
2) L-Glutamine <=> Carbamoyl phosphate. 2 ATP + L-Glutamine + HCO3- + H2O <=> 2 ADP + Orthophosphate + L-Glutamate + Carbamoyl phosphate (R00575, EC 6.3.5.5). Catalysed by carbamoyl-phosphate synthase large subunit: MLM_1700; carbamoyl-phosphate synthase small subunit: MLM_1699.
3) Carbamoyl phosphate <=> L-Citrulline. Carbamoyl phosphate + L-Ornithine <=> Orthophosphate + L-Citrulline (R01398, EC 2.1.3.3). Catalysed by ornithine carbamoyltransferase: MLM_2484.
4) L-Citrulline <=> N-(L-Arginino)succinate. ATP + L-Citrulline + L-Aspartate <=> AMP + Diphosphate + N-(L-Arginino)succinate (R01954, EC 6.3.4.5). Catalysed by argininosuccinate synthase: MLM_2482.
5) N-(L-Arginino)succinate <=> L-Arginine. N-(L-Arginino)succinate <=> Fumarate + L-Arginine (R01086, EC 4.3.2.1). Catalysed by argininosuccinate lyase: MLM_2481.
6) L-Arginine <=> CO2 + Ammonia. L-Arginine + 2 H2O <=> L-Ornithine + CO2 + 2 Ammonia (R13308, EC 3.5.3.27). Catalysed by arginine dihydrolase: MLM_1817.

Reaction sequence 21:
1) Very-long-chain acyl-CoA <=> Very-long-chain alpha-carboxyacyl-CoA. ATP + Very-long-chain acyl-CoA + HCO3- <=> ADP + Orthophosphate + Very-long-chain alpha-carboxyacyl-CoA (R13256, EC 6.4.1.-). Catalysed by acetyl-CoA/propionyl-CoA/long-chain acyl-CoA carboxylase, biotin carboxylase, biotin carboxyl carrier protein: MLM_3415; long-chain acyl-CoA carboxylase carboxyl transferase subunit: MLM_0163; propionyl-CoA/long-chain acyl-CoA carboxylase carboxyl transferase subunit: MLM_3409; acyl-CoA carboxylase epsilon subunit: MLM_3410.
2) New starting compound: Meromycolic acid <=> Meromycoloyl-[acp Pks13]. ATP + Meromycolic acid + Acyl-carrier protein <=> AMP + Diphosphate + Meromycoloyl-[acp Pks13] (R13274, EC 6.2.1.-). Catalysed by fatty acyl-AMP ligase FadD32: MLM_0161.
3) Meromycoloyl-[acp Pks13] + Very-long-chain alpha-carboxyacyl-CoA + alpha,alpha-Trehalose <=> Trehalose mycolic-beta-ketoester. Meromycoloyl-[acp] + Very-long-chain alpha-carboxyacyl-CoA + alpha,alpha-Trehalose <=> Trehalose mycolic-beta-ketoester + CoA + CO2 + Acyl-carrier protein (R13275). Catalysed by polyketide synthase 13: MLM_0162.
4) Trehalose mycolic-beta-ketoester <=> Trehalose monomycolate. Trehalose monomycolate + NADP+ <=> Trehalose mycolic-beta-ketoester + NADPH + H+ (R13276). Catalysed by mycolic acid reductase: MLM_2837.
5) Trehalose monomycolate <=> Trehalose dimycolate. 2 Trehalose monomycolate <=> alpha,alpha-Trehalose + Trehalose dimycolate (R13277, EC 2.3.1.122). Catalysed by diacylglycerol O-acyltransferase / trehalose O-mycolyltransferase / mycolyltransferase Ag85: MLM_0157, MLM_0294, MLM_2254.
6) From the product of step 4: Trehalose monomycolate <=> mAGP. Trehalose monomycolate + AGP <=> alpha,alpha-Trehalose + mAGP (R13278, EC 2.3.1.-). Catalysed by diacylglycerol O-acyltransferase / trehalose O-mycolyltransferase / mycolyltransferase Ag85: MLM_0157, MLM_0294, MLM_2254.
7) From the product of step 4: Trehalose monomycolate + D-Glucose <=> Glucose monomycolate. Trehalose monomycolate + D-Glucose <=> alpha,alpha-Trehalose + Glucose monomycolate (R13280, EC 2.3.1.-). Catalysed by diacylglycerol O-acyltransferase / trehalose O-mycolyltransferase / mycolyltransferase Ag85: MLM_0157, MLM_0294, MLM_2254.

Reaction sequence 22:
1) L-Glutamate <=> N-Acetyl-L-glutamate. Acetyl-CoA + L-Glutamate <=> CoA + N-Acetyl-L-glutamate (R00259, EC 2.3.1.1). Catalysed by glutamate N-acetyltransferase / amino-acid N-acetyltransferase: MLM_2487; N-acetylglutamate synthase: MLM_3891.
2) N-Acetyl-L-glutamate <=> N-Acetyl-L-glutamate 5-phosphate. ATP + N-Acetyl-L-glutamate <=> ADP + N-Acetyl-L-glutamate 5-phosphate (R02649, EC 2.7.2.8). Catalysed by acetylglutamate kinase: MLM_2486.
3) N-Acetyl-L-glutamate 5-phosphate <=> N-Acetyl-L-glutamate 5-semialdehyde. N-Acetyl-L-glutamate 5-semialdehyde + Orthophosphate + NADP+ <=> N-Acetyl-L-glutamate 5-phosphate + NADPH + H+ (R03443, EC 1.2.1.38). Catalysed by N-acetyl-gamma-glutamyl-phosphate reductase: MLM_2488.
4) N-Acetyl-L-glutamate 5-semialdehyde <=> N-Acetylornithine. N-Acetylornithine + 2-Oxoglutarate <=> N-Acetyl-L-glutamate 5-semialdehyde + L-Glutamate (R02283, EC 2.6.1.11). Catalysed by acetylornithine/N-succinyldiaminopimelate aminotransferase: MLM_2485.
5) N-Acetylornithine <=> L-Ornithine. N-Acetylornithine + L-Glutamate <=> L-Ornithine + N-Acetyl-L-glutamate (R02282, EC 2.3.1.35). Catalysed by glutamate N-acetyltransferase / amino-acid N-acetyltransferase: MLM_2487.

Reaction sequence 23:
1) IMP <=> Xanthosine 5'-phosphate. IMP + NAD+ + H2O <=> Xanthosine 5'-phosphate + NADH + H+ (R01130, EC 1.1.1.205). Catalysed by IMP dehydrogenase: MLM_3515, MLM_3516.
2) Xanthosine 5'-phosphate <=> GMP. ATP + Xanthosine 5'-phosphate + Ammonia <=> AMP + Diphosphate + GMP (R01230, EC 6.3.5.2). Catalysed by GMP synthase (glutamine-hydrolysing): MLM_3509. Alternatively: ATP + Xanthosine 5'-phosphate + L-Glutamine + H2O <=> AMP + Diphosphate + GMP + L-Glutamate (R01231, EC 6.3.5.2). Catalysed by GMP synthase (glutamine-hydrolysing): MLM_3509.
3) GMP <=> GDP. ATP + GMP <=> ADP + GDP (R00332, EC 2.7.4.8). Catalysed by guanylate kinase: MLM_1704.
4) GDP <=> GTP. ATP + GDP <=> ADP + GTP (R00330, EC 2.7.4.6). Catalysed by nucleoside-diphosphate kinase: MLM_2787.

Reaction sequence 24:
1) UMP <=> UDP. ATP + UMP <=> ADP + UDP (R00158, EC 2.7.4.22). Catalysed by uridylate kinase: MLM_2961.

Name of this pathway: Metabolic pathways - Mycobacterium lepraemurium
KEGG pathway mlp01100
